Riboflavin metabolism in Neisseria gonorrhoeae FA 1090
Subsystem of 242231.10 (emmamglass/PATHGENN), a genome-scale metabolic model of Neisseria gonorrhoeae FA 1090. It holds 10 reactions and 10 genes.
The model file names no subsystems; reactions are grouped by the subsystem or pathway that their identifiers have in BiGG, VMH, KEGG or MetaCyc, so a group may be only a fragment of its pathway.
Identifiers like fpd:CTM68_09610 are KEGG genes, often of other species, which seem to stand in for this genome's matching genes.

reaction | equation | compartment | EC | gene rule | PMID
rxn31834_c: 5-amino-6-(5-phosphoribitylamino)uracil phosphatase | H2O + 5-Amino-6--5-phosphoribitylaminouracil → Phosphate + 4--1-D-Ribitylamino-5-aminouracil | cytosol | 3.1.3.-, 3.1.3.104 | fpd:CTM68_09610 or pnp:IJ22_02920 or erm:EYR00_04730 | -
rxn32021_c: 5-amino-6-(D-ribitylamino)uracil butanedionetransferase | 4--1-D-Ribitylamino-5-aminouracil + 3-4-dihydroxy-2-butanone4-phosphate → 2 H2O + Phosphate + H+ + 6-7-Dimethyl-8--1-D-ribityllumazine | cytosol | 2.5.1.78 | ngo:NGO0257 | -
rxn32591_c: 6,7-Dimethyl-8-(1-D-ribityl)lumazine:6,7-dimethyl-8-(1-D-ribityl) | 2 6-7-Dimethyl-8--1-D-ribityllumazine + H+ → Riboflavin + 4--1-D-Ribitylamino-5-aminouracil | cytosol | 2.5.1.9 | ngo:NGO0755 | -
rxn32424_c: ATP:riboflavin 5'-phosphotransferase | ATP + Riboflavin ⇌ ADP + FMN | cytosol | 2.7.1.26 | ngo:NGO0068 or sbr:SY1_23010 | -
rxn33129_c: ATP:FMN adenylyltransferase | ATP + FMN → PPi + FAD | cytosol | 2.7.7.2 | ngo:NGO0068 or sbr:SY1_23010 | -
rxn38689_c: Fmn Hydrolase | H2O + FMN → Phosphate + H+ + Riboflavin | cytosol | 3.1.3.-, 3.1.3.102, 3.1.3.2 | erm:EYR00_04730 | -
rxn32814_c: 3,4-Dihydroxy-2-butanone 4-phosphate synthase | D-Ribulose5-phosphate → 3-4-dihydroxy-2-butanone4-phosphate + Formate + H+ | cytosol | 4.1.99.12 | ngk:NGK_1194 | -
rxn32287_c: GTP 7,8-8,9-dihydrolase (diphosphate-forming) | 3 H2O + GTP → 2,5-Diamino-6-(5'-phosphoribosylamino)-4-pyrimidineone + PPi + Formate + 3 H+ | cytosol | 3.5.4.25 | ngk:NGK_1194 or ngo:NGO1134 | -
rxn32932_c: 2,5-Diamino-6-hydroxy-4-(5-phosphoribosylamino)-pyrimidine 2-aminohydrolase | H2O + H+ + 2,5-Diamino-6-(5'-phosphoribosylamino)-4-pyrimidineone → 5-Amino-6--5-phosphoribosylaminouracil + NH3 | cytosol | 3.5.4.26 | ngo:NGO0089 | -
rxn33143_c: 5-Amino-6-(5-Phosphoribitylamino)Uracil:Nadp+ 1'-Oxidoreductase | NADP + 5-Amino-6--5-phosphoribitylaminouracil ⇌ NADPH + H+ + 5-Amino-6--5-phosphoribosylaminouracil | cytosol | 1.1.1.193 | ngo:NGO0089 | -